ecModel (SysBioChalmers/EnzymeConstrained_humanModels): Beta oxidation of even-chain fatty acids (mitochondrial) (part 1 of 2)
Organism: Homo sapiens
308 reactions and 12 genes.

- docosanoyl-CoA + FAD -> pmet_HMR_3107 in the mitochondria. (arm), encoded by ACADVL or ACADM or ACAD9.
- 6.825e-06 prot_P49748 [extracellular] + pmet_HMR_3107 [mitochondria] -> (2E)-docosenoyl-CoA [mitochondria] + FADH2 [mitochondria]. (No1), encoded by ACADVL.
- (2E)-docosenoyl-CoA [mitochondria] + H2O [mitochondria] + 4.9017e-08 prot_P30084 [extracellular] + 4.9017e-08 prot_P40939 [extracellular] + 4.9017e-08 prot_Q08426 [extracellular] -> 3-hydroxydocosanoyl-CoA [mitochondria]. (No1), encoded by HADHA and EHHADH and ECHS1.
- 3-hydroxydocosanoyl-CoA [mitochondria] + NAD+ [mitochondria] + 1.5288e-07 prot_P40939 [extracellular] + 1.5288e-07 prot_Q16836 [extracellular] + 1.5288e-07 prot_Q99714 [extracellular] -> 3-oxodocosanoyl-CoA [mitochondria] + H+ [mitochondria] + NADH [mitochondria]. (No1), encoded by HSD17B10 and HADHA and HADH.
- 3-oxodocosanoyl-CoA [mitochondria] + CoA [mitochondria] + 1.8769e-05 prot_P40939 [extracellular] + 1.8769e-05 prot_P42765 [extracellular] + 1.8769e-05 prot_P55084 [extracellular] -> acetyl-CoA [mitochondria] + eicosanoyl-CoA [mitochondria]. (No1), encoded by HADHA and HADHB and ACAA2.
- eicosanoyl-CoA + FAD -> pmet_HMR_3111 in the mitochondria. (arm), encoded by ACADVL or ACADM or ACAD9.
- 6.825e-06 prot_P49748 [extracellular] + pmet_HMR_3111 [mitochondria] -> (2E)-eicosenoyl-CoA [mitochondria] + FADH2 [mitochondria]. (No1), encoded by ACADVL.
- (2E)-eicosenoyl-CoA [mitochondria] + H2O [mitochondria] + 4.9017e-08 prot_P30084 [extracellular] + 4.9017e-08 prot_P40939 [extracellular] + 4.9017e-08 prot_Q08426 [extracellular] -> 3-hydroxyeicosanoyl-CoA [mitochondria]. (No1), encoded by HADHA and EHHADH and ECHS1.
- 3-hydroxyeicosanoyl-CoA [mitochondria] + NAD+ [mitochondria] + 1.5288e-07 prot_P40939 [extracellular] + 1.5288e-07 prot_Q16836 [extracellular] + 1.5288e-07 prot_Q99714 [extracellular] -> 3-oxoeicosanoyl-CoA [mitochondria] + H+ [mitochondria] + NADH [mitochondria]. (No1), encoded by HSD17B10 and HADHA and HADH.
- 3-oxoeicosanoyl-CoA [mitochondria] + CoA [mitochondria] + 1.8769e-05 prot_P40939 [extracellular] + 1.8769e-05 prot_P42765 [extracellular] + 1.8769e-05 prot_P55084 [extracellular] -> acetyl-CoA [mitochondria] + stearoyl-CoA [mitochondria]. (No1), encoded by HADHA and HADHB and ACAA2.
- FAD + stearoyl-CoA -> pmet_HMR_3115 in the mitochondria. (arm), encoded by ACADVL or ACADM or ACAD9.
- 6.825e-06 prot_P49748 [extracellular] + pmet_HMR_3115 [mitochondria] -> (2E)-octadecenoyl-CoA [mitochondria] + FADH2 [mitochondria]. (No1), encoded by ACADVL.
- (2E)-octadecenoyl-CoA [mitochondria] + H2O [mitochondria] + 4.9017e-08 prot_P30084 [extracellular] + 4.9017e-08 prot_P40939 [extracellular] + 4.9017e-08 prot_Q08426 [extracellular] -> 3-hydroxyoctadecanoyl-CoA [mitochondria]. (No1), encoded by HADHA and EHHADH and ECHS1.
- 3-hydroxyoctadecanoyl-CoA [mitochondria] + NAD+ [mitochondria] + 1.5288e-07 prot_P40939 [extracellular] + 1.5288e-07 prot_Q16836 [extracellular] + 1.5288e-07 prot_Q99714 [extracellular] -> 3-oxooctadecanoyl-CoA [mitochondria] + H+ [mitochondria] + NADH [mitochondria]. (No1), encoded by HSD17B10 and HADHA and HADH.
- 3-oxooctadecanoyl-CoA [mitochondria] + CoA [mitochondria] + 1.8769e-05 prot_P40939 [extracellular] + 1.8769e-05 prot_P42765 [extracellular] + 1.8769e-05 prot_P55084 [extracellular] -> acetyl-CoA [mitochondria] + palmitoyl-CoA [mitochondria]. (No1), encoded by HADHA and HADHB and ACAA2.
- FAD + palmitoyl-CoA -> pmet_HMR_3121 in the mitochondria. (arm), encoded by ACADVL or ACADM or ACAD9.
- 0.00012801 prot_P49748 [extracellular] + pmet_HMR_3121 [mitochondria] -> (2E)-hexadecenoyl-CoA [mitochondria] + FADH2 [mitochondria]. (No1), encoded by ACADVL.
- (2E)-hexadecenoyl-CoA [mitochondria] + H2O [mitochondria] + 4.9017e-08 prot_P30084 [extracellular] + 4.9017e-08 prot_P40939 [extracellular] + 4.9017e-08 prot_Q08426 [extracellular] -> (S)-3-hydroxyhexadecanoyl-CoA [mitochondria]. (No1), encoded by HADHA and EHHADH and ECHS1.
- (S)-3-hydroxyhexadecanoyl-CoA [mitochondria] + NAD+ [mitochondria] + 1.5288e-07 prot_P40939 [extracellular] + 1.5288e-07 prot_Q16836 [extracellular] + 1.5288e-07 prot_Q99714 [extracellular] -> 3-oxopalmitoyl-CoA [mitochondria] + H+ [mitochondria] + NADH [mitochondria]. (No1), encoded by HSD17B10 and HADHA and HADH.
- 3-oxopalmitoyl-CoA [mitochondria] + CoA [mitochondria] + 1.8769e-05 prot_P40939 [extracellular] + 1.8769e-05 prot_P42765 [extracellular] + 1.8769e-05 prot_P55084 [extracellular] -> acetyl-CoA [mitochondria] + myristoyl-CoA [mitochondria]. (No1), encoded by HADHA and HADHB and ACAA2.
- FAD + myristoyl-CoA -> pmet_HMR_3128 in the mitochondria. (arm), encoded by ACADVL or ACADM or ACAD9.
- 6.825e-06 prot_P49748 [extracellular] + pmet_HMR_3128 [mitochondria] -> (2E)-tetradecenoyl-CoA [mitochondria] + FADH2 [mitochondria]. (No1), encoded by ACADVL.
- 1.4468e-05 prot_P11310 [extracellular] + pmet_HMR_3128 [mitochondria] -> (2E)-tetradecenoyl-CoA [mitochondria] + FADH2 [mitochondria]. (No2), encoded by ACADM.
- 2.8637e-08 prot_Q9H845 [extracellular] + pmet_HMR_3128 [mitochondria] -> (2E)-tetradecenoyl-CoA [mitochondria] + FADH2 [mitochondria]. (No3), encoded by ACAD9.
- 1.4468e-05 prot_P11310 [extracellular] + pmet_HMR_3121 [mitochondria] -> (2E)-hexadecenoyl-CoA [mitochondria] + FADH2 [mitochondria]. (No2), encoded by ACADM.
- 2.8637e-08 prot_Q9H845 [extracellular] + pmet_HMR_3121 [mitochondria] -> (2E)-hexadecenoyl-CoA [mitochondria] + FADH2 [mitochondria]. (No3), encoded by ACAD9.
- 1.4468e-05 prot_P11310 [extracellular] + pmet_HMR_3115 [mitochondria] -> (2E)-octadecenoyl-CoA [mitochondria] + FADH2 [mitochondria]. (No2), encoded by ACADM.
- 2.8637e-08 prot_Q9H845 [extracellular] + pmet_HMR_3115 [mitochondria] -> (2E)-octadecenoyl-CoA [mitochondria] + FADH2 [mitochondria]. (No3), encoded by ACAD9.
- 1.4468e-05 prot_P11310 [extracellular] + pmet_HMR_3111 [mitochondria] -> (2E)-eicosenoyl-CoA [mitochondria] + FADH2 [mitochondria]. (No2), encoded by ACADM.
- 2.8637e-08 prot_Q9H845 [extracellular] + pmet_HMR_3111 [mitochondria] -> (2E)-eicosenoyl-CoA [mitochondria] + FADH2 [mitochondria]. (No3), encoded by ACAD9.
- 1.4468e-05 prot_P11310 [extracellular] + pmet_HMR_3107 [mitochondria] -> (2E)-docosenoyl-CoA [mitochondria] + FADH2 [mitochondria]. (No2), encoded by ACADM.
- 2.8637e-08 prot_Q9H845 [extracellular] + pmet_HMR_3107 [mitochondria] -> (2E)-docosenoyl-CoA [mitochondria] + FADH2 [mitochondria]. (No3), encoded by ACAD9.
- (S)-3-hydroxytetradecanoyl-CoA [mitochondria] + NAD+ [mitochondria] + 1.5288e-07 prot_P40939 [extracellular] + 1.5288e-07 prot_Q16836 [extracellular] + 1.5288e-07 prot_Q99714 [extracellular] -> 3-oxotetradecanoyl-CoA [mitochondria] + H+ [mitochondria] + NADH [mitochondria]. (No1), encoded by HSD17B10 and HADHA and HADH.
- 3-oxotetradecanoyl-CoA [mitochondria] + CoA [mitochondria] + 1.8769e-05 prot_P40939 [extracellular] + 1.8769e-05 prot_P42765 [extracellular] + 1.8769e-05 prot_P55084 [extracellular] -> acetyl-CoA [mitochondria] + lauroyl-CoA [mitochondria]. (No1), encoded by HADHA and HADHB and ACAA2.
- FAD + lauroyl-CoA -> pmet_HMR_3135 in the mitochondria. (arm), encoded by ACADVL or ACADM or ACAD9.
- 6.825e-06 prot_P49748 [extracellular] + pmet_HMR_3135 [mitochondria] -> (2E)-dodecenoyl-CoA [mitochondria] + FADH2 [mitochondria]. (No1), encoded by ACADVL.
- 1.4468e-05 prot_P11310 [extracellular] + pmet_HMR_3135 [mitochondria] -> (2E)-dodecenoyl-CoA [mitochondria] + FADH2 [mitochondria]. (No2), encoded by ACADM.
- 2.8637e-08 prot_Q9H845 [extracellular] + pmet_HMR_3135 [mitochondria] -> (2E)-dodecenoyl-CoA [mitochondria] + FADH2 [mitochondria]. (No3), encoded by ACAD9.
- (S)-3-hydroxydodecanoyl-CoA [mitochondria] + NAD+ [mitochondria] + 1.5288e-07 prot_P40939 [extracellular] + 1.5288e-07 prot_Q16836 [extracellular] + 1.5288e-07 prot_Q99714 [extracellular] -> 3-oxododecanoyl-CoA [mitochondria] + H+ [mitochondria] + NADH [mitochondria]. (No1), encoded by HSD17B10 and HADHA and HADH.
- 3-oxododecanoyl-CoA [mitochondria] + CoA [mitochondria] + 1.8769e-05 prot_P40939 [extracellular] + 1.8769e-05 prot_P42765 [extracellular] + 1.8769e-05 prot_P55084 [extracellular] -> acetyl-CoA [mitochondria] + decanoyl-CoA [mitochondria]. (No1), encoded by HADHA and HADHB and ACAA2.
- decanoyl-CoA + FAD -> pmet_HMR_3142 in the mitochondria. (arm), encoded by ACADM or ACAD9.
- 2.3742e-05 prot_P11310 [extracellular] + pmet_HMR_3142 [mitochondria] -> (2E)-decenoyl-CoA [mitochondria] + FADH2 [mitochondria]. (No1), encoded by ACADM.
- 2.8637e-08 prot_Q9H845 [extracellular] + pmet_HMR_3142 [mitochondria] -> (2E)-decenoyl-CoA [mitochondria] + FADH2 [mitochondria]. (No2), encoded by ACAD9.
- (S)-hydroxydecanoyl-CoA [mitochondria] + NAD+ [mitochondria] + 1.5288e-07 prot_P40939 [extracellular] + 1.5288e-07 prot_Q16836 [extracellular] + 1.5288e-07 prot_Q99714 [extracellular] -> 3-oxodecanoyl-CoA [mitochondria] + H+ [mitochondria] + NADH [mitochondria]. (No1), encoded by HSD17B10 and HADHA and HADH.
- 3-oxodecanoyl-CoA [mitochondria] + CoA [mitochondria] + 1.8769e-05 prot_P40939 [extracellular] + 1.8769e-05 prot_P42765 [extracellular] + 1.8769e-05 prot_P55084 [extracellular] -> acetyl-CoA [mitochondria] + octanoyl-CoA [mitochondria]. (No1), encoded by HADHA and HADHB and ACAA2.
- FAD + octanoyl-CoA -> pmet_HMR_3149 in the mitochondria. (arm), encoded by ACADM or ACAD9.
- 1.4468e-05 prot_P11310 [extracellular] + pmet_HMR_3149 [mitochondria] -> (2E)-octenoyl-CoA [mitochondria] + FADH2 [mitochondria]. (No1), encoded by ACADM.
- (2E)-octenoyl-CoA [mitochondria] + H2O [mitochondria] + 4.9017e-08 prot_P30084 [extracellular] + 4.9017e-08 prot_P40939 [extracellular] + 4.9017e-08 prot_Q08426 [extracellular] -> (S)-hydroxyoctanoyl-CoA [mitochondria]. (No1), encoded by HADHA and EHHADH and ECHS1.
- (S)-hydroxyoctanoyl-CoA [mitochondria] + NAD+ [mitochondria] + 1.5288e-07 prot_P40939 [extracellular] + 1.5288e-07 prot_Q16836 [extracellular] + 1.5288e-07 prot_Q99714 [extracellular] -> 3-oxooctanoyl-CoA [mitochondria] + H+ [mitochondria] + NADH [mitochondria]. (No1), encoded by HSD17B10 and HADHA and HADH.
- 3-oxooctanoyl-CoA [mitochondria] + CoA [mitochondria] + 1.8769e-05 prot_P40939 [extracellular] + 1.8769e-05 prot_P42765 [extracellular] + 1.8769e-05 prot_P55084 [extracellular] -> acetyl-CoA [mitochondria] + hexanoyl-CoA [mitochondria]. (No1), encoded by HADHA and HADHB and ACAA2.
- FAD [mitochondria] + hexanoyl-CoA [mitochondria] + 1.6534e-05 prot_P45954 [extracellular] -> (2E)-hexenoyl-CoA [mitochondria] + FADH2 [mitochondria]. (No1), encoded by ACADSB.
- (2E)-hexenoyl-CoA [mitochondria] + H2O [mitochondria] + 4.9017e-08 prot_P30084 [extracellular] + 4.9017e-08 prot_P40939 [extracellular] + 4.9017e-08 prot_Q08426 [extracellular] -> (S)-hydroxyhexanoyl-CoA [mitochondria]. (No1), encoded by HADHA and EHHADH and ECHS1.
- (S)-hydroxyhexanoyl-CoA [mitochondria] + NAD+ [mitochondria] + 1.5288e-07 prot_P40939 [extracellular] + 1.5288e-07 prot_Q16836 [extracellular] + 1.5288e-07 prot_Q99714 [extracellular] -> 3-oxohexanoyl-CoA [mitochondria] + H+ [mitochondria] + NADH [mitochondria]. (No1), encoded by HSD17B10 and HADHA and HADH.
- 3-oxohexanoyl-CoA [mitochondria] + CoA [mitochondria] + 1.8769e-05 prot_P40939 [extracellular] + 1.8769e-05 prot_P42765 [extracellular] + 1.8769e-05 prot_P55084 [extracellular] -> acetyl-CoA [mitochondria] + butyryl-CoA [mitochondria]. (No1), encoded by HADHA and HADHB and ACAA2.
- 2.8637e-08 prot_Q9H845 [extracellular] + pmet_HMR_3149 [mitochondria] -> (2E)-octenoyl-CoA [mitochondria] + FADH2 [mitochondria]. (No2), encoded by ACAD9.
- (9E)-tetradecenoyl-CoA + 6 CoA + 5 FAD + 6 H2O + 6 NAD+ -> pmet_HMR_3398 in the mitochondria. (arm), encoded by ACAA1 or HSD17B10 or ACADVL or HADHA or ACADM or ECHS1 or HADHB or HADH or ACAA2 or ACAD9.
- 1.8769e-05 prot_P09110 [extracellular] + pmet_HMR_3398 [mitochondria] -> 7 acetyl-CoA [mitochondria] + 5 FADH2 [mitochondria] + 6 H+ [mitochondria] + 6 NADH [mitochondria]. (No1), encoded by ACAA1.
- 9.1726e-07 prot_Q99714 [extracellular] + pmet_HMR_3398 [mitochondria] -> 7 acetyl-CoA [mitochondria] + 5 FADH2 [mitochondria] + 6 H+ [mitochondria] + 6 NADH [mitochondria]. (No2), encoded by HSD17B10.
- 6.825e-06 prot_P49748 [extracellular] + pmet_HMR_3398 [mitochondria] -> 7 acetyl-CoA [mitochondria] + 5 FADH2 [mitochondria] + 6 H+ [mitochondria] + 6 NADH [mitochondria]. (No3), encoded by ACADVL.
- 2.3837e-06 prot_P40939 [extracellular] + pmet_HMR_3398 [mitochondria] -> 7 acetyl-CoA [mitochondria] + 5 FADH2 [mitochondria] + 6 H+ [mitochondria] + 6 NADH [mitochondria]. (No4), encoded by HADHA.
- 1.4468e-05 prot_P11310 [extracellular] + pmet_HMR_3398 [mitochondria] -> 7 acetyl-CoA [mitochondria] + 5 FADH2 [mitochondria] + 6 H+ [mitochondria] + 6 NADH [mitochondria]. (No5), encoded by ACADM.
- 4.9017e-08 prot_P30084 [extracellular] + pmet_HMR_3398 [mitochondria] -> 7 acetyl-CoA [mitochondria] + 5 FADH2 [mitochondria] + 6 H+ [mitochondria] + 6 NADH [mitochondria]. (No6), encoded by ECHS1.
- 1.8769e-05 prot_P55084 [extracellular] + pmet_HMR_3398 [mitochondria] -> 7 acetyl-CoA [mitochondria] + 5 FADH2 [mitochondria] + 6 H+ [mitochondria] + 6 NADH [mitochondria]. (No7), encoded by HADHB.
- 9.1726e-07 prot_Q16836 [extracellular] + pmet_HMR_3398 [mitochondria] -> 7 acetyl-CoA [mitochondria] + 5 FADH2 [mitochondria] + 6 H+ [mitochondria] + 6 NADH [mitochondria]. (No8), encoded by HADH.
- 1.8769e-05 prot_P42765 [extracellular] + pmet_HMR_3398 [mitochondria] -> 7 acetyl-CoA [mitochondria] + 5 FADH2 [mitochondria] + 6 H+ [mitochondria] + 6 NADH [mitochondria]. (No9), encoded by ACAA2.
- 2.8637e-08 prot_Q9H845 [extracellular] + pmet_HMR_3398 [mitochondria] -> 7 acetyl-CoA [mitochondria] + 5 FADH2 [mitochondria] + 6 H+ [mitochondria] + 6 NADH [mitochondria]. (No10), encoded by ACAD9.
- (13Z)-octadecenoyl-CoA + 8 CoA + 7 FAD + 8 H2O + 8 NAD+ -> pmet_HMR_3406 in the mitochondria. (arm), encoded by ACAA1 or HSD17B10 or ACADVL or HADHA or ACADM or ECHS1 or HADHB or HADH or ACAA2 or ACAD9.
- 1.8769e-05 prot_P09110 [extracellular] + pmet_HMR_3406 [mitochondria] -> 9 acetyl-CoA [mitochondria] + 7 FADH2 [mitochondria] + 8 H+ [mitochondria] + 8 NADH [mitochondria]. (No1), encoded by ACAA1.
- 1.223e-06 prot_Q99714 [extracellular] + pmet_HMR_3406 [mitochondria] -> 9 acetyl-CoA [mitochondria] + 7 FADH2 [mitochondria] + 8 H+ [mitochondria] + 8 NADH [mitochondria]. (No2), encoded by HSD17B10.
- 6.825e-06 prot_P49748 [extracellular] + pmet_HMR_3406 [mitochondria] -> 9 acetyl-CoA [mitochondria] + 7 FADH2 [mitochondria] + 8 H+ [mitochondria] + 8 NADH [mitochondria]. (No3), encoded by ACADVL.
- 2.3837e-06 prot_P40939 [extracellular] + pmet_HMR_3406 [mitochondria] -> 9 acetyl-CoA [mitochondria] + 7 FADH2 [mitochondria] + 8 H+ [mitochondria] + 8 NADH [mitochondria]. (No4), encoded by HADHA.
- 1.4468e-05 prot_P11310 [extracellular] + pmet_HMR_3406 [mitochondria] -> 9 acetyl-CoA [mitochondria] + 7 FADH2 [mitochondria] + 8 H+ [mitochondria] + 8 NADH [mitochondria]. (No5), encoded by ACADM.
- 4.9017e-08 prot_P30084 [extracellular] + pmet_HMR_3406 [mitochondria] -> 9 acetyl-CoA [mitochondria] + 7 FADH2 [mitochondria] + 8 H+ [mitochondria] + 8 NADH [mitochondria]. (No6), encoded by ECHS1.
- 1.8769e-05 prot_P55084 [extracellular] + pmet_HMR_3406 [mitochondria] -> 9 acetyl-CoA [mitochondria] + 7 FADH2 [mitochondria] + 8 H+ [mitochondria] + 8 NADH [mitochondria]. (No7), encoded by HADHB.
- 1.223e-06 prot_Q16836 [extracellular] + pmet_HMR_3406 [mitochondria] -> 9 acetyl-CoA [mitochondria] + 7 FADH2 [mitochondria] + 8 H+ [mitochondria] + 8 NADH [mitochondria]. (No8), encoded by HADH.
- 1.8769e-05 prot_P42765 [extracellular] + pmet_HMR_3406 [mitochondria] -> 9 acetyl-CoA [mitochondria] + 7 FADH2 [mitochondria] + 8 H+ [mitochondria] + 8 NADH [mitochondria]. (No9), encoded by ACAA2.
- 2.8637e-08 prot_Q9H845 [extracellular] + pmet_HMR_3406 [mitochondria] -> 9 acetyl-CoA [mitochondria] + 7 FADH2 [mitochondria] + 8 H+ [mitochondria] + 8 NADH [mitochondria]. (No10), encoded by ACAD9.
- (9E)-octadecenoyl-CoA + 8 CoA + 7 FAD + 8 H2O + 8 NAD+ -> pmet_HMR_3407 in the mitochondria. (arm), encoded by ACAA1 or HSD17B10 or ACADVL or HADHA or ACADM or ECHS1 or HADHB or HADH or ACAA2 or ACAD9.
- 1.8769e-05 prot_P09110 [extracellular] + pmet_HMR_3407 [mitochondria] -> 9 acetyl-CoA [mitochondria] + 7 FADH2 [mitochondria] + 8 H+ [mitochondria] + 8 NADH [mitochondria]. (No1), encoded by ACAA1.
- 1.223e-06 prot_Q99714 [extracellular] + pmet_HMR_3407 [mitochondria] -> 9 acetyl-CoA [mitochondria] + 7 FADH2 [mitochondria] + 8 H+ [mitochondria] + 8 NADH [mitochondria]. (No2), encoded by HSD17B10.
- 6.825e-06 prot_P49748 [extracellular] + pmet_HMR_3407 [mitochondria] -> 9 acetyl-CoA [mitochondria] + 7 FADH2 [mitochondria] + 8 H+ [mitochondria] + 8 NADH [mitochondria]. (No3), encoded by ACADVL.
- 2.3837e-06 prot_P40939 [extracellular] + pmet_HMR_3407 [mitochondria] -> 9 acetyl-CoA [mitochondria] + 7 FADH2 [mitochondria] + 8 H+ [mitochondria] + 8 NADH [mitochondria]. (No4), encoded by HADHA.
- 1.4468e-05 prot_P11310 [extracellular] + pmet_HMR_3407 [mitochondria] -> 9 acetyl-CoA [mitochondria] + 7 FADH2 [mitochondria] + 8 H+ [mitochondria] + 8 NADH [mitochondria]. (No5), encoded by ACADM.
- 4.9017e-08 prot_P30084 [extracellular] + pmet_HMR_3407 [mitochondria] -> 9 acetyl-CoA [mitochondria] + 7 FADH2 [mitochondria] + 8 H+ [mitochondria] + 8 NADH [mitochondria]. (No6), encoded by ECHS1.
- 1.8769e-05 prot_P55084 [extracellular] + pmet_HMR_3407 [mitochondria] -> 9 acetyl-CoA [mitochondria] + 7 FADH2 [mitochondria] + 8 H+ [mitochondria] + 8 NADH [mitochondria]. (No7), encoded by HADHB.
- 1.223e-06 prot_Q16836 [extracellular] + pmet_HMR_3407 [mitochondria] -> 9 acetyl-CoA [mitochondria] + 7 FADH2 [mitochondria] + 8 H+ [mitochondria] + 8 NADH [mitochondria]. (No8), encoded by HADH.
- 1.8769e-05 prot_P42765 [extracellular] + pmet_HMR_3407 [mitochondria] -> 9 acetyl-CoA [mitochondria] + 7 FADH2 [mitochondria] + 8 H+ [mitochondria] + 8 NADH [mitochondria]. (No9), encoded by ACAA2.
- 2.8637e-08 prot_Q9H845 [extracellular] + pmet_HMR_3407 [mitochondria] -> 9 acetyl-CoA [mitochondria] + 7 FADH2 [mitochondria] + 8 H+ [mitochondria] + 8 NADH [mitochondria]. (No10), encoded by ACAD9.
- (7Z)-octadecenoyl-CoA + 8 CoA + 7 FAD + 8 H2O + 8 NAD+ -> pmet_HMR_3408 in the mitochondria. (arm), encoded by ACAA1 or HSD17B10 or ACADVL or HADHA or ACADM or ECHS1 or HADHB or HADH or ACAA2 or ACAD9.
- 1.8769e-05 prot_P09110 [extracellular] + pmet_HMR_3408 [mitochondria] -> 9 acetyl-CoA [mitochondria] + 7 FADH2 [mitochondria] + 8 H+ [mitochondria] + 8 NADH [mitochondria]. (No1), encoded by ACAA1.
- 1.223e-06 prot_Q99714 [extracellular] + pmet_HMR_3408 [mitochondria] -> 9 acetyl-CoA [mitochondria] + 7 FADH2 [mitochondria] + 8 H+ [mitochondria] + 8 NADH [mitochondria]. (No2), encoded by HSD17B10.
- 6.825e-06 prot_P49748 [extracellular] + pmet_HMR_3408 [mitochondria] -> 9 acetyl-CoA [mitochondria] + 7 FADH2 [mitochondria] + 8 H+ [mitochondria] + 8 NADH [mitochondria]. (No3), encoded by ACADVL.
- 2.3837e-06 prot_P40939 [extracellular] + pmet_HMR_3408 [mitochondria] -> 9 acetyl-CoA [mitochondria] + 7 FADH2 [mitochondria] + 8 H+ [mitochondria] + 8 NADH [mitochondria]. (No4), encoded by HADHA.
- 1.4468e-05 prot_P11310 [extracellular] + pmet_HMR_3408 [mitochondria] -> 9 acetyl-CoA [mitochondria] + 7 FADH2 [mitochondria] + 8 H+ [mitochondria] + 8 NADH [mitochondria]. (No5), encoded by ACADM.
- 4.9017e-08 prot_P30084 [extracellular] + pmet_HMR_3408 [mitochondria] -> 9 acetyl-CoA [mitochondria] + 7 FADH2 [mitochondria] + 8 H+ [mitochondria] + 8 NADH [mitochondria]. (No6), encoded by ECHS1.
- 1.8769e-05 prot_P55084 [extracellular] + pmet_HMR_3408 [mitochondria] -> 9 acetyl-CoA [mitochondria] + 7 FADH2 [mitochondria] + 8 H+ [mitochondria] + 8 NADH [mitochondria]. (No7), encoded by HADHB.
- 1.223e-06 prot_Q16836 [extracellular] + pmet_HMR_3408 [mitochondria] -> 9 acetyl-CoA [mitochondria] + 7 FADH2 [mitochondria] + 8 H+ [mitochondria] + 8 NADH [mitochondria]. (No8), encoded by HADH.
- 1.8769e-05 prot_P42765 [extracellular] + pmet_HMR_3408 [mitochondria] -> 9 acetyl-CoA [mitochondria] + 7 FADH2 [mitochondria] + 8 H+ [mitochondria] + 8 NADH [mitochondria]. (No9), encoded by ACAA2.
- 2.8637e-08 prot_Q9H845 [extracellular] + pmet_HMR_3408 [mitochondria] -> 9 acetyl-CoA [mitochondria] + 7 FADH2 [mitochondria] + 8 H+ [mitochondria] + 8 NADH [mitochondria]. (No10), encoded by ACAD9.
- (6Z,9Z)-octadecadienoyl-CoA + 8 CoA + 6 FAD + 8 H2O + 8 NAD+ -> pmet_HMR_3409 in the mitochondria. (arm), encoded by ACAA1 or HSD17B10 or ACADVL or HADHA or ACADM or ECHS1 or HADHB or HADH or ACAA2 or ACAD9.
- 1.8769e-05 prot_P09110 [extracellular] + pmet_HMR_3409 [mitochondria] -> 9 acetyl-CoA [mitochondria] + 6 FADH2 [mitochondria] + 8 H+ [mitochondria] + 8 NADH [mitochondria]. (No1), encoded by ACAA1.
- 1.223e-06 prot_Q99714 [extracellular] + pmet_HMR_3409 [mitochondria] -> 9 acetyl-CoA [mitochondria] + 6 FADH2 [mitochondria] + 8 H+ [mitochondria] + 8 NADH [mitochondria]. (No2), encoded by HSD17B10.
- 6.825e-06 prot_P49748 [extracellular] + pmet_HMR_3409 [mitochondria] -> 9 acetyl-CoA [mitochondria] + 6 FADH2 [mitochondria] + 8 H+ [mitochondria] + 8 NADH [mitochondria]. (No3), encoded by ACADVL.
- 2.3837e-06 prot_P40939 [extracellular] + pmet_HMR_3409 [mitochondria] -> 9 acetyl-CoA [mitochondria] + 6 FADH2 [mitochondria] + 8 H+ [mitochondria] + 8 NADH [mitochondria]. (No4), encoded by HADHA.
- 1.4468e-05 prot_P11310 [extracellular] + pmet_HMR_3409 [mitochondria] -> 9 acetyl-CoA [mitochondria] + 6 FADH2 [mitochondria] + 8 H+ [mitochondria] + 8 NADH [mitochondria]. (No5), encoded by ACADM.
- 4.9017e-08 prot_P30084 [extracellular] + pmet_HMR_3409 [mitochondria] -> 9 acetyl-CoA [mitochondria] + 6 FADH2 [mitochondria] + 8 H+ [mitochondria] + 8 NADH [mitochondria]. (No6), encoded by ECHS1.
- 1.8769e-05 prot_P55084 [extracellular] + pmet_HMR_3409 [mitochondria] -> 9 acetyl-CoA [mitochondria] + 6 FADH2 [mitochondria] + 8 H+ [mitochondria] + 8 NADH [mitochondria]. (No7), encoded by HADHB.
- 1.223e-06 prot_Q16836 [extracellular] + pmet_HMR_3409 [mitochondria] -> 9 acetyl-CoA [mitochondria] + 6 FADH2 [mitochondria] + 8 H+ [mitochondria] + 8 NADH [mitochondria]. (No8), encoded by HADH.
- 1.8769e-05 prot_P42765 [extracellular] + pmet_HMR_3409 [mitochondria] -> 9 acetyl-CoA [mitochondria] + 6 FADH2 [mitochondria] + 8 H+ [mitochondria] + 8 NADH [mitochondria]. (No9), encoded by ACAA2.
- 2.8637e-08 prot_Q9H845 [extracellular] + pmet_HMR_3409 [mitochondria] -> 9 acetyl-CoA [mitochondria] + 6 FADH2 [mitochondria] + 8 H+ [mitochondria] + 8 NADH [mitochondria]. (No10), encoded by ACAD9.
- 9-eicosenoyl-CoA + 9 CoA + 8 FAD + 9 H2O + 9 NAD+ -> pmet_HMR_3411 in the mitochondria. (arm), encoded by ACAA1 or HSD17B10 or ACADVL or HADHA or ACADM or ECHS1 or HADHB or HADH or ACAA2 or ACAD9.
- 1.8769e-05 prot_P09110 [extracellular] + pmet_HMR_3411 [mitochondria] -> 10 acetyl-CoA [mitochondria] + 8 FADH2 [mitochondria] + 9 H+ [mitochondria] + 9 NADH [mitochondria]. (No1), encoded by ACAA1.
- 1.3759e-06 prot_Q99714 [extracellular] + pmet_HMR_3411 [mitochondria] -> 10 acetyl-CoA [mitochondria] + 8 FADH2 [mitochondria] + 9 H+ [mitochondria] + 9 NADH [mitochondria]. (No2), encoded by HSD17B10.
- 6.825e-06 prot_P49748 [extracellular] + pmet_HMR_3411 [mitochondria] -> 10 acetyl-CoA [mitochondria] + 8 FADH2 [mitochondria] + 9 H+ [mitochondria] + 9 NADH [mitochondria]. (No3), encoded by ACADVL.
- 2.3837e-06 prot_P40939 [extracellular] + pmet_HMR_3411 [mitochondria] -> 10 acetyl-CoA [mitochondria] + 8 FADH2 [mitochondria] + 9 H+ [mitochondria] + 9 NADH [mitochondria]. (No4), encoded by HADHA.
- 1.4468e-05 prot_P11310 [extracellular] + pmet_HMR_3411 [mitochondria] -> 10 acetyl-CoA [mitochondria] + 8 FADH2 [mitochondria] + 9 H+ [mitochondria] + 9 NADH [mitochondria]. (No5), encoded by ACADM.
- 4.9017e-08 prot_P30084 [extracellular] + pmet_HMR_3411 [mitochondria] -> 10 acetyl-CoA [mitochondria] + 8 FADH2 [mitochondria] + 9 H+ [mitochondria] + 9 NADH [mitochondria]. (No6), encoded by ECHS1.
- 1.8769e-05 prot_P55084 [extracellular] + pmet_HMR_3411 [mitochondria] -> 10 acetyl-CoA [mitochondria] + 8 FADH2 [mitochondria] + 9 H+ [mitochondria] + 9 NADH [mitochondria]. (No7), encoded by HADHB.
- 1.3759e-06 prot_Q16836 [extracellular] + pmet_HMR_3411 [mitochondria] -> 10 acetyl-CoA [mitochondria] + 8 FADH2 [mitochondria] + 9 H+ [mitochondria] + 9 NADH [mitochondria]. (No8), encoded by HADH.
- 1.8769e-05 prot_P42765 [extracellular] + pmet_HMR_3411 [mitochondria] -> 10 acetyl-CoA [mitochondria] + 8 FADH2 [mitochondria] + 9 H+ [mitochondria] + 9 NADH [mitochondria]. (No9), encoded by ACAA2.
- 2.8637e-08 prot_Q9H845 [extracellular] + pmet_HMR_3411 [mitochondria] -> 10 acetyl-CoA [mitochondria] + 8 FADH2 [mitochondria] + 9 H+ [mitochondria] + 9 NADH [mitochondria]. (No10), encoded by ACAD9.
- (8Z,11Z)-eicosadienoyl-CoA + 9 CoA + 7 FAD + 9 H2O + 9 NAD+ -> pmet_HMR_3413 in the mitochondria. (arm), encoded by ACAA1 or HSD17B10 or ACADVL or HADHA or ACADM or ECHS1 or HADHB or HADH or ACAA2 or ACAD9.
- 1.8769e-05 prot_P09110 [extracellular] + pmet_HMR_3413 [mitochondria] -> 10 acetyl-CoA [mitochondria] + 7 FADH2 [mitochondria] + 9 H+ [mitochondria] + 9 NADH [mitochondria]. (No1), encoded by ACAA1.
- 1.3759e-06 prot_Q99714 [extracellular] + pmet_HMR_3413 [mitochondria] -> 10 acetyl-CoA [mitochondria] + 7 FADH2 [mitochondria] + 9 H+ [mitochondria] + 9 NADH [mitochondria]. (No2), encoded by HSD17B10.
- 6.825e-06 prot_P49748 [extracellular] + pmet_HMR_3413 [mitochondria] -> 10 acetyl-CoA [mitochondria] + 7 FADH2 [mitochondria] + 9 H+ [mitochondria] + 9 NADH [mitochondria]. (No3), encoded by ACADVL.
- 2.3837e-06 prot_P40939 [extracellular] + pmet_HMR_3413 [mitochondria] -> 10 acetyl-CoA [mitochondria] + 7 FADH2 [mitochondria] + 9 H+ [mitochondria] + 9 NADH [mitochondria]. (No4), encoded by HADHA.
- 1.4468e-05 prot_P11310 [extracellular] + pmet_HMR_3413 [mitochondria] -> 10 acetyl-CoA [mitochondria] + 7 FADH2 [mitochondria] + 9 H+ [mitochondria] + 9 NADH [mitochondria]. (No5), encoded by ACADM.
- 4.9017e-08 prot_P30084 [extracellular] + pmet_HMR_3413 [mitochondria] -> 10 acetyl-CoA [mitochondria] + 7 FADH2 [mitochondria] + 9 H+ [mitochondria] + 9 NADH [mitochondria]. (No6), encoded by ECHS1.
- 1.8769e-05 prot_P55084 [extracellular] + pmet_HMR_3413 [mitochondria] -> 10 acetyl-CoA [mitochondria] + 7 FADH2 [mitochondria] + 9 H+ [mitochondria] + 9 NADH [mitochondria]. (No7), encoded by HADHB.
- 1.3759e-06 prot_Q16836 [extracellular] + pmet_HMR_3413 [mitochondria] -> 10 acetyl-CoA [mitochondria] + 7 FADH2 [mitochondria] + 9 H+ [mitochondria] + 9 NADH [mitochondria]. (No8), encoded by HADH.
- 1.8769e-05 prot_P42765 [extracellular] + pmet_HMR_3413 [mitochondria] -> 10 acetyl-CoA [mitochondria] + 7 FADH2 [mitochondria] + 9 H+ [mitochondria] + 9 NADH [mitochondria]. (No9), encoded by ACAA2.
- 2.8637e-08 prot_Q9H845 [extracellular] + pmet_HMR_3413 [mitochondria] -> 10 acetyl-CoA [mitochondria] + 7 FADH2 [mitochondria] + 9 H+ [mitochondria] + 9 NADH [mitochondria]. (No10), encoded by ACAD9.
- (5Z,8Z,11Z)-eicosatrienoyl-CoA + 9 CoA + 6 FAD + 9 H2O + 9 NAD+ -> pmet_HMR_3414 in the mitochondria. (arm), encoded by ACAA1 or HSD17B10 or ACADVL or HADHA or ACADM or ECHS1 or HADHB or HADH or ACAA2 or ACAD9.
- 1.8769e-05 prot_P09110 [extracellular] + pmet_HMR_3414 [mitochondria] -> 10 acetyl-CoA [mitochondria] + 6 FADH2 [mitochondria] + 9 H+ [mitochondria] + 9 NADH [mitochondria]. (No1), encoded by ACAA1.
- 1.3759e-06 prot_Q99714 [extracellular] + pmet_HMR_3414 [mitochondria] -> 10 acetyl-CoA [mitochondria] + 6 FADH2 [mitochondria] + 9 H+ [mitochondria] + 9 NADH [mitochondria]. (No2), encoded by HSD17B10.
- 6.825e-06 prot_P49748 [extracellular] + pmet_HMR_3414 [mitochondria] -> 10 acetyl-CoA [mitochondria] + 6 FADH2 [mitochondria] + 9 H+ [mitochondria] + 9 NADH [mitochondria]. (No3), encoded by ACADVL.
- 2.3837e-06 prot_P40939 [extracellular] + pmet_HMR_3414 [mitochondria] -> 10 acetyl-CoA [mitochondria] + 6 FADH2 [mitochondria] + 9 H+ [mitochondria] + 9 NADH [mitochondria]. (No4), encoded by HADHA.
- 1.4468e-05 prot_P11310 [extracellular] + pmet_HMR_3414 [mitochondria] -> 10 acetyl-CoA [mitochondria] + 6 FADH2 [mitochondria] + 9 H+ [mitochondria] + 9 NADH [mitochondria]. (No5), encoded by ACADM.
- 4.9017e-08 prot_P30084 [extracellular] + pmet_HMR_3414 [mitochondria] -> 10 acetyl-CoA [mitochondria] + 6 FADH2 [mitochondria] + 9 H+ [mitochondria] + 9 NADH [mitochondria]. (No6), encoded by ECHS1.
- 1.8769e-05 prot_P55084 [extracellular] + pmet_HMR_3414 [mitochondria] -> 10 acetyl-CoA [mitochondria] + 6 FADH2 [mitochondria] + 9 H+ [mitochondria] + 9 NADH [mitochondria]. (No7), encoded by HADHB.
- 1.3759e-06 prot_Q16836 [extracellular] + pmet_HMR_3414 [mitochondria] -> 10 acetyl-CoA [mitochondria] + 6 FADH2 [mitochondria] + 9 H+ [mitochondria] + 9 NADH [mitochondria]. (No8), encoded by HADH.
- 1.8769e-05 prot_P42765 [extracellular] + pmet_HMR_3414 [mitochondria] -> 10 acetyl-CoA [mitochondria] + 6 FADH2 [mitochondria] + 9 H+ [mitochondria] + 9 NADH [mitochondria]. (No9), encoded by ACAA2.
- 2.8637e-08 prot_Q9H845 [extracellular] + pmet_HMR_3414 [mitochondria] -> 10 acetyl-CoA [mitochondria] + 6 FADH2 [mitochondria] + 9 H+ [mitochondria] + 9 NADH [mitochondria]. (No10), encoded by ACAD9.
- (11Z)-docosenoyl-CoA + 10 CoA + 9 FAD + 10 H2O + 10 NAD+ -> pmet_HMR_3416 in the mitochondria. (arm), encoded by ACAA1 or HSD17B10 or ACADVL or HADHA or ACADM or ECHS1 or HADHB or HADH or ACAA2 or ACAD9.
- 1.8769e-05 prot_P09110 [extracellular] + pmet_HMR_3416 [mitochondria] -> 11 acetyl-CoA [mitochondria] + 9 FADH2 [mitochondria] + 10 H+ [mitochondria] + 10 NADH [mitochondria]. (No1), encoded by ACAA1.
- 1.5288e-06 prot_Q99714 [extracellular] + pmet_HMR_3416 [mitochondria] -> 11 acetyl-CoA [mitochondria] + 9 FADH2 [mitochondria] + 10 H+ [mitochondria] + 10 NADH [mitochondria]. (No2), encoded by HSD17B10.
- 6.825e-06 prot_P49748 [extracellular] + pmet_HMR_3416 [mitochondria] -> 11 acetyl-CoA [mitochondria] + 9 FADH2 [mitochondria] + 10 H+ [mitochondria] + 10 NADH [mitochondria]. (No3), encoded by ACADVL.
- 2.3837e-06 prot_P40939 [extracellular] + pmet_HMR_3416 [mitochondria] -> 11 acetyl-CoA [mitochondria] + 9 FADH2 [mitochondria] + 10 H+ [mitochondria] + 10 NADH [mitochondria]. (No4), encoded by HADHA.
- 1.4468e-05 prot_P11310 [extracellular] + pmet_HMR_3416 [mitochondria] -> 11 acetyl-CoA [mitochondria] + 9 FADH2 [mitochondria] + 10 H+ [mitochondria] + 10 NADH [mitochondria]. (No5), encoded by ACADM.
- 4.9017e-08 prot_P30084 [extracellular] + pmet_HMR_3416 [mitochondria] -> 11 acetyl-CoA [mitochondria] + 9 FADH2 [mitochondria] + 10 H+ [mitochondria] + 10 NADH [mitochondria]. (No6), encoded by ECHS1.
- 1.8769e-05 prot_P55084 [extracellular] + pmet_HMR_3416 [mitochondria] -> 11 acetyl-CoA [mitochondria] + 9 FADH2 [mitochondria] + 10 H+ [mitochondria] + 10 NADH [mitochondria]. (No7), encoded by HADHB.
- 1.5288e-06 prot_Q16836 [extracellular] + pmet_HMR_3416 [mitochondria] -> 11 acetyl-CoA [mitochondria] + 9 FADH2 [mitochondria] + 10 H+ [mitochondria] + 10 NADH [mitochondria]. (No8), encoded by HADH.
- 1.8769e-05 prot_P42765 [extracellular] + pmet_HMR_3416 [mitochondria] -> 11 acetyl-CoA [mitochondria] + 9 FADH2 [mitochondria] + 10 H+ [mitochondria] + 10 NADH [mitochondria]. (No9), encoded by ACAA2.
- 2.8637e-08 prot_Q9H845 [extracellular] + pmet_HMR_3416 [mitochondria] -> 11 acetyl-CoA [mitochondria] + 9 FADH2 [mitochondria] + 10 H+ [mitochondria] + 10 NADH [mitochondria]. (No10), encoded by ACAD9.